One subsystem of blankName (saracardoso/Metabolic_Models), a genome-scale metabolic model of Homo sapiens: 94 reactions and 109 genes.

reaction | equation | compartment | EC | gene rule | PMID
MAR00448 | ATP + glycerol → ADP + H+ + sn-glycerol-3-phosphate | mitochondria | 2.7.1.30 | GK5 or GK2 or GK or GK3 | 6316940 Closed in the default model.
MAR00579 | sn-glycerol-3-phosphate + acyl-CoA pool → CoA + 1-acylglycerol-3P pool | mitochondria | 2.3.1.15 | GPAM or GPAT3 or GPAT4 or GPAT2 | 12573444, 17170135, 17389595
MAR00580 | 1-acylglycerol-3P pool + acyl-CoA pool → CoA + phosphatidate-CL pool | mitochondria | 2.3.1.51 | ABHD5 or AGPAT4 or MBOAT2 or AGPAT5 or AGPAT3 or AGPAT2 or MBOAT1 or LCLAT1 or AGPAT1 | 16620771
MAR00581 | CTP + H+ + phosphatidate-CL pool → CDP-diacylglycerol-CL pool + PPi | mitochondria | 2.7.7.41 | CDS2 or CDS1 | 1330695, 9115637
MAR00582 | CDP-diacylglycerol-CL pool + sn-glycerol-3-phosphate → CMP + H+ + PGP-CL pool | mitochondria | 2.7.8.5 | PGS1 | 10799718, 12531542, 566612
MAR00584 | H2O + PGP-CL pool → PG-CL pool + Pi | mitochondria | 3.1.3.27 | - | 10799718, 12531542, 566612
MAR00586 | CDP-diacylglycerol-CL pool + PG-CL pool → CL pool + CMP + H+ | mitochondria | 2.7.8.- | CRLS1 | 10799718, 12531542, 1550861, 566612, 7833797
MAR00481 | DHAP + H+ + NADH → NAD+ + sn-glycerol-3-phosphate | peroxisome | 1.1.1.8 | GPD1L or GPD1 | 17045662, 7772607
MAR00589 | 1-acylglycerol-3P pool + acyl-CoA pool → CoA + phosphatidate-LD-PC pool | cytosol | 2.3.1.51 | ABHD5 or AGPAT4 or MBOAT2 or AGPAT5 or AGPAT3 or AGPAT2 or MBOAT1 or LCLAT1 or AGPAT1 | 16620771 Closed in the default model.
MAR00597 | H2O + phosphatidate-LD-PC pool → 1,2-diacylglycerol-LD-PC pool + Pi | cytosol | 3.1.3.4 | PLPP1 or LPIN2 or PLPPR2 or PLPPR4 or PLPPR3 or LPIN3 or LPIN1 or PLPP2 or PLPP5 or PLPP3 or PLPP4 | 8403799, 9370313 Closed in the default model.
MAR00625 | 1,2-diacylglycerol-LD-PC pool + CDP-choline → CMP + H+ + PC-LD pool | cytosol | 2.7.8.2 | CHPT1 or CEPT1 | 3029085, 6295501
MAR00623 | PC-LD pool + serine → choline + PS-LD pool | cytosol | 2.7.8.29 | PTDSS1 | 10718344, 10600531
MAR00636 | ATP + choline → ADP + H+ + phosphocholine | cytosol | 2.7.1.32 | CHKB or CHKA | 11964179, 1618328, 199433, 9370318
MAR00638 | CTP + H+ + phosphocholine → CDP-choline + PPi | cytosol | 2.7.7.15 | PCYT1B or PCYT1A | 10480912, 2557076, 8385107, 9593753
MAR00468 | 1,2-diacylglycerol-bile-PC pool + CDP-choline → bile-PC pool + CMP + H+ | cytosol | 2.7.8.2 | CHPT1 or CEPT1 | 3029085, 6295501 Closed in the default model.
MAR08424 | H2O + phosphocholine → choline + Pi | cytosol | 3.1.3.75 | PHOSPHO1 | - Closed in the default model.
MAR00640 | acetyl-CoA + choline → acetylcholine + CoA | cytosol | 2.3.1.6 | CHAT | - Closed in the default model.
MAR00641 | acetylcholine + H2O → acetate + choline + H+ | cytosol | 3.1.1.7, 3.1.1.8 | ACHE or BCHE | - Closed in the default model.
MAR00627 | H+ + PS-LD pool → CO2 + PE-LD pool | cytosol | 4.1.1.65 | PISD | - Closed in the default model.
MAR00622 | PE-LD pool + serine → ethanolamine + PS-LD pool | cytosol | 2.7.8.29 | PTDSS2 | 15052332
MAR00647 | ethanolamine → acetaldehyde + H+ + NH3 | cytosol | 4.3.1.7 | - | - Closed in the default model.
MAR00648 | ATP + ethanolamine → ADP + ethanolamine-phosphate + H+ | cytosol | 2.7.1.82 | CHKB or CHKA or ETNK1 or ETNK2 | 216713, 9370318 Closed in the default model.
MAR00649 | ethanolamine-phosphate + H2O → ethanolamine + Pi | cytosol | 3.1.3.75 | PHOSPHO1 | 14983068 Closed in the default model.
MAR00651 | CTP + ethanolamine-phosphate + H+ → CDP-ethanolamine + PPi | cytosol | 2.7.7.14 | PCYT2 | 8385107
MAR00614 | 1,2-diacylglycerol-LD-PE pool + CDP-ethanolamine → CMP + H+ + PE-LD pool | cytosol | 2.7.8.1 | CEPT1 or SELENOI | 17132865
MAR00642 | H2O + PE-LD pool → ethanolamine + H+ + phosphatidate-LD-PE pool | cytosol | 3.1.4.4 | PLD1 or PLD3 or PLD2 or PLD4 | 1869526 Closed in the default model.
MAR00598 | H2O + phosphatidate-LD-PE pool → 1,2-diacylglycerol-LD-PE pool + Pi | cytosol | 3.1.3.4 | PLPP1 or LPIN2 or PLPPR2 or PLPPR4 or PLPPR3 or LPIN3 or LPIN1 or PLPP2 or PLPP5 or PLPP3 or PLPP4 | 8403799, 9370313
MAR00643 | H2O + PE-LD pool → 1-acyl-PE pool + H+ + fatty acid pool | cytosol | 3.1.1.4 | PLA2G10 or PLA2G3 or PLA2G4C or PLA2G4A or PLA2G2D or PLA2G12A or PLA2G5 or PLA2G12B or PLA2G2F or PLA2G4D or PLB1 or PLA2G4F or JMJD7-PLA2G4B or PLA2G1B or PLAAT3 or PLA2G6 or PLA2G2C or PLA2G4E or PLA2G2A or PLA2G2E or PLA2G4B | - Closed in the default model.
MAR00644 | 1-acyl-PE pool + acyl-CoA pool → CoA + PE-LD pool | cytosol | 2.3.1.23 | LPCAT2 or LPCAT3 or LPCAT1 or LPCAT4 | - Closed in the default model.
MAR00653 | PE-LD pool + SAM → H+ + PE-NME-LD pool + SAH | cytosol | 2.1.1.17 | PEMT | - Closed in the default model.
MAR00654 | PE-NME-LD pool + SAM → H+ + PPE-NME2-LD pool + SAH | cytosol | 2.1.1.17 | PEMT | 12431977 Closed in the default model.
MAR00657 | PPE-NME2-LD pool + SAM → H+ + PC-LD pool + SAH | cytosol | 2.1.1.17 | PEMT | 12431977 Closed in the default model.
MAR00629 | H2O + PC-LD pool → choline + H+ + phosphatidate-LD-PC pool | cytosol | 3.1.4.4 | PLD1 or PLD3 or PLD2 or PLD4 or PLD6 | 10425394, 10818442, 1869526 Closed in the default model.
MAR00630 | H2O + PC-LD pool → 2-lysolecithin pool + H+ + fatty acid pool | cytosol | 3.1.1.4 | PLA2G10 or PLA2G3 or PLA2G4C or PLA2G4A or PLA2G2D or PLA2G12A or PLA2G5 or PLA2G12B or PLA2G2F or PLA2G4D or PLB1 or PLA2G4F or JMJD7-PLA2G4B or PLA2G1B or PLAAT3 or PLA2G6 or PLA2G2C or PLA2G4E or PLA2G2A or PLA2G2E or PLA2G4B | 11275266, 14744027, 7356635 Closed in the default model.
MAR00632 | 2-lysolecithin pool + acyl-CoA pool → CoA + PC-LD pool | cytosol | 2.3.1.23 | LPCAT2 or LPCAT3 or LPCAT1 or LPCAT4 | -
MAR00634 | cholesterol + PC-LD pool → 2-lysolecithin pool + cholesterol-ester pool | cytosol | 2.3.1.43 | LCAT | 4335615, 4340992, 9829992 Closed in the default model.
MAR00633 | 2-lysolecithin pool + H2O → H+ + sn-glycerol-3-PC + fatty acid pool | cytosol | 3.1.1.5 | LYPLA2 or PNPLA6 or PLA2G15 or LGALS13 or CLC or PLA2G4A or LYPLA1 or PNPLA7 or PNPLA8 or PLB1 or ASPG or CLCF1 | -
MAR00635 | H2O + sn-glycerol-3-PC → choline + H+ + sn-glycerol-3-phosphate | cytosol | 3.1.4.2 | GPCPD1 | - Closed in the default model.
MAR00483 | sn-glycerol-3-phosphate [cytosol] + ubiquinone [mitochondria] → DHAP [cytosol] + ubiquinol [mitochondria] | several | 1.1.5.3 | GPD2 | 11955283, 2115809, 2923620, 3338458, 340460, 8401296, 8549872, 8579375, 9171333, 9244403, 9559543
MAR00478 | DHAP + H+ + NADPH → NADP+ + sn-glycerol-3-phosphate | cytosol | 1.1.1.94 | GPD1 | 16460752 Closed in the default model.
MAR00482 | FAD + sn-glycerol-3-phosphate → DHAP + FADH2 | cytosol | 1.1.5.3 | GPD2 | -
MAR00479 | DHAP + H+ + NADH → NAD+ + sn-glycerol-3-phosphate | cytosol | 1.1.1.8 | GPD1L or GPD1 | 17045662, 7772607 Closed in the default model.
Phosphatidyl-CMP: Glycerophosphate Phosphatidyltransferase | sn-glycerol-3-phosphate + CDP-diacylglycerol-CL pool → CMP + H+ + PGP-CL pool | cytosol | 2.7.8.11 | PGS1 | 10799718
Phosphatidylglycerol Phosphate Phosphatase (Homo Sapiens) | H2O + PGP-CL pool → Pi + PG-CL pool | cytosol | 3.1.3.27 | PTPMT1 | 10799718
Cardiolipin Synthase (Homo Sapiens) | PG-CL pool + CDP-diacylglycerol-CL pool → CL pool + CMP + H+ | cytosol | 2.3.1.21 | CRLS1 | 10799718
MAR09805 | H2O + sn-glycerol-3-PC → glycerol + H+ + phosphocholine | cytosol | 3.1.4.38 | ENPP6 | - Closed in the default model.
MAR00450 | ATP + glycerol → ADP + H+ + sn-glycerol-3-phosphate | cytosol | 2.7.1.30 | GK5 or GK2 or GK or GK3 | 15845384, 6316940 Closed in the default model.
Glycerophosphocholine Phosphodiesterase | H2O + sn-glycerol-3-PC → choline + H+ + Glycerol 2-Phosphate | cytosol | 3.1.4.2 | GPCPD1 | 182119, 3829393 Closed in the default model.
MAR07597 | alkyl-glycerone-3-phosphate + 2 H+ + NADPH + fatty acid pool → 2-acyl-1-alkyl-sn-glycero-3-phosphate + H2O + NADP+ | cytosol | - | - | - Closed in the default model.
MAR00645 | 1-acyl-PE pool + H2O → H+ + sn-glycerol-3-PE + fatty acid pool | cytosol | 3.1.1.5 | LYPLA2 or PNPLA6 or PLA2G15 or LGALS13 or CLC or PLA2G4A or LYPLA1 or PNPLA7 or PNPLA8 or PLB1 or ASPG or CLCF1 | - Closed in the default model.
MAR00646 | H2O + sn-glycerol-3-PE → ethanolamine + H+ + sn-glycerol-3-phosphate | cytosol | 3.1.4.2 | GPCPD1 | - Closed in the default model.
MAR00615 | 1,2-diacylglycerol-LD-PS pool + CDP-ethanolamine → CMP + H+ + PE-PS-LD pool | cytosol | 2.7.8.1 | CEPT1 or SELENOI | 17132865 Closed in the default model.
MAR00616 | CO2 + PE-PS-LD pool → H+ + PS-LD pool | cytosol | 4.1.1.65 | PISD | 15052332, 6859873, 9211308 Closed in the default model.
MAR00660 | H2O + PS-LD pool → H+ + phosphatidate-LD-PS pool + serine | cytosol | 3.1.4.4 | PLD1 or PLD3 or PLD2 or PLD4 | 11182251 Closed in the default model.
MAR00599 | H2O + phosphatidate-LD-PS pool → 1,2-diacylglycerol-LD-PS pool + Pi | cytosol | 3.1.3.4 | PLPP1 or LPIN2 or PLPPR2 or PLPPR4 or PLPPR3 or LPIN3 or LPIN1 or PLPP2 or PLPP5 or PLPP3 or PLPP4 | 8403799, 9370313 Closed in the default model.
MAR04627 | ethanolamine-phosphate + SAM → H+ + N-methylethanolamine-phosphate + SAH | cytosol | 2.1.1.103 | CYP27A1 | 2403362 Closed in the default model.
MAR04838 | N-methylethanolamine-phosphate + SAM → 2 H+ + phosphodimethylethanolamine + SAH | cytosol | 2.1.1.103 | CYP27A1 | 2403362 Closed in the default model.
MAR04839 | phosphodimethylethanolamine + SAM → phosphocholine + SAH | cytosol | 2.1.1.103 | CYP27A1 | 2403362 Closed in the default model.
MAR00590 | 1-acylglycerol-3P pool + acyl-CoA pool → CoA + phosphatidate-LD-PE pool | cytosol | 2.3.1.51 | ABHD5 or AGPAT4 or MBOAT2 or AGPAT5 or AGPAT3 or AGPAT2 or MBOAT1 or LCLAT1 or AGPAT1 | 16620771 Closed in the default model.
MAR00591 | 1-acylglycerol-3P pool + acyl-CoA pool → CoA + phosphatidate-LD-PS pool | cytosol | 2.3.1.51 | ABHD5 or AGPAT4 or MBOAT2 or AGPAT5 or AGPAT3 or AGPAT2 or MBOAT1 or LCLAT1 or AGPAT1 | 16620771 Closed in the default model.
MAR00592 | 1-acylglycerol-3P pool + acyl-CoA pool → CoA + phosphatidate-LD-PI pool | cytosol | 2.3.1.51 | ABHD5 or AGPAT4 or MBOAT2 or AGPAT5 or AGPAT3 or AGPAT2 or MBOAT1 or LCLAT1 or AGPAT1 | 16620771 Closed in the default model.
MAR00600 | H2O + phosphatidate-LD-PI pool → 1,2-diacylglycerol-LD-PI pool + Pi | cytosol | 3.1.3.4 | PLPP1 or LPIN2 or PLPPR2 or PLPPR4 or PLPPR3 or LPIN3 or LPIN1 or PLPP2 or PLPP5 or PLPP3 or PLPP4 | 8403799, 9370313 Closed in the default model.
MAR00607 | CDP-diacylglycerol-LD-PI pool + PPi ⇌ CTP + H+ + phosphatidate-LD-PI pool | cytosol | 2.7.7.41 | CDS2 or CDS1 | 1330695, 9370329
Phosphatidate Cytidylyltransferase | CTP + H+ + phosphatidate-LD-PI pool → CDP-diacylglycerol-LD-PI pool + PPi | cytosol | 2.7.7.41 | CDS2 or CDS1 | - Closed in the default model.
MAR00610 | CDP-diacylglycerol-LD-PI pool + inositol → CMP + H+ + PI pool | cytosol | 2.7.8.11 | CDIPT | 9370331
MAR00593 | 1-acylglycerol-3P pool + acyl-CoA pool → CoA + phosphatidate-LD-SM pool | cytosol | 2.3.1.51 | ABHD5 or AGPAT4 or MBOAT2 or AGPAT5 or AGPAT3 or AGPAT2 or MBOAT1 or LCLAT1 or AGPAT1 | 16620771 Closed in the default model.
MAR00601 | H2O + phosphatidate-LD-SM pool → 1,2-diacylglycerol-LD-SM pool + Pi | cytosol | 3.1.3.4 | PLPP1 or LPIN2 or PLPPR2 or PLPPR4 or PLPPR3 or LPIN3 or LPIN1 or PLPP2 or PLPP5 or PLPP3 or PLPP4 | 8403799, 9370313 Closed in the default model.
MAR00594 | 1-acylglycerol-3P-bile-PC pool + acyl-CoA-bile-PC pool → CoA + phosphatidate-bile-PC pool | cytosol | 2.3.1.51 | ABHD5 or AGPAT4 or MBOAT2 or AGPAT5 or AGPAT3 or AGPAT2 or MBOAT1 or LCLAT1 or AGPAT1 | 16620771 Closed in the default model.
MAR00602 | H2O + phosphatidate-bile-PC pool → 1,2-diacylglycerol-bile-PC pool + Pi | cytosol | 3.1.3.4 | PLPP1 or LPIN2 or PLPPR2 or PLPPR4 or PLPPR3 or LPIN3 or LPIN1 or PLPP2 or PLPP5 or PLPP3 or PLPP4 | 15258914, 17463059 Closed in the default model.
MAR00613 | CDP-diacylglycerol-LD-PI pool + inositol → CMP + H+ + PI pool | endoplasmic reticulum | 2.7.8.11 | CDIPT | 9370331
MAR07591 | NADP+ + 1-acylglycerol-3P pool ⇌ acylglycerone-phosphate + H+ + NADPH | cytosol | 1.1.1.2 | AKR1A1 | 7669785
MAR07594 | acylglycerone-phosphate + Hydroxy Alkyl Chain → alkyl-glycerone-3-phosphate + H+ + fatty acid pool | peroxisome | 2.5.1.26 | AGPS | -
MAR07612 | 2-acetyl-1-alkyl-sn-glycero-3-phosphocholine + H2O → 1-organyl-2-lyso-sn-glycero-3-phosphocholine + acetate + H+ | extracellular | 3.1.1.47 | PLA2G7 | - Closed in the default model.
MAR07755 | ATP + glycerone → ADP + DHAP + H+ | extracellular | 2.7.1.29 | TKFC | - Closed in the default model.
MAR08362 | acetylcholine + CoA → acetyl-CoA + choline | nucleus | 2.3.1.6 | CHAT | - Closed in the default model.
MAR08421 | acetylcholine + H2O → acetate + choline + H+ | extracellular | 3.1.1.7, 3.1.1.8 | ACHE or BCHE | - Closed in the default model.
MAR08519 | 2-acetyl-1-alkyl-sn-glycero-3-phosphocholine + H2O → 1-alkyl-2-lysoglycerol-3-phosphocholine + acetate + H+ | extracellular | 3.1.1.47 | PLA2G7 | - Closed in the default model.
MAR08522 | 1-radyl-2-acyl-sn-glycero-3-phosphocholine + H2O → 1-alkyl-2-lysoglycerol-3-phosphocholine + H+ + fatty acid pool | cytosol | - | - | - Closed in the default model.
MAR08521 | 1-alkyl-2-lysoglycerol-3-phosphocholine + acetyl-CoA → 2-acetyl-1-alkyl-sn-glycero-3-phosphocholine + CoA | cytosol | - | LPCAT2 or LPCAT1 or LPCAT4 | - Closed in the default model.
MAR07611 | 2-acetyl-1-alkyl-sn-glycero-3-phosphocholine + H2O → 1-organyl-2-lyso-sn-glycero-3-phosphocholine + acetate + H+ | cytosol | 3.1.1.47 | PAFAH1B1 or PAFAH1B3 or PAFAH2 or ASPG or PAFAH1B2 | - Closed in the default model.
MAR07613 | 1-organyl-2-lyso-sn-glycero-3-phosphocholine + acetyl-CoA → 2-acetyl-1-alkyl-sn-glycero-3-phosphocholine + CoA | cytosol | 2.3.1.67 | LPCAT2 or LPCAT1 | - Closed in the default model.
MAR08518 | 2-acetyl-1-alkyl-sn-glycero-3-phosphocholine + H2O → 1-alkyl-2-lysoglycerol-3-phosphocholine + acetate + H+ | cytosol | 3.1.1.47 | PAFAH1B1 or PAFAH1B3 or PAFAH2 or ASPG or PAFAH1B2 | - Closed in the default model.
RE3378C | 1-alkyl-2-lysoglycerol-3-phosphocholine + H2O → choline + H+ + 1-Alkyl-Sn-Glycerol 3-Phosphate | cytosol | 1.14.14.1 | - | - Closed in the default model.
RE3039C | acetyl-CoA + 1-Alkyl-Sn-Glycerol 3-Phosphate ⇌ CoA + 1-Alkyl-2-Acetyl-Sn-Glycerol 3-Phosphate | cytosol | - | - | -
Alkylacetylglycerophosphatase | H2O + 1-Alkyl-2-Acetyl-Sn-Glycerol 3-Phosphate ⇌ 1-alkyl-2-acetyl-sn-glycerol + Pi | cytosol | 3.1.3.59 | - | 8786821
MAR08523 | H2O + PC-LD pool → choline + H+ + phosphatidate-LD-PC pool | Golgi apparatus | 3.1.4.4 | PLD1 or PLD3 or PLD2 or PLD4 | - Closed in the default model.
Phosphatidate Cytidylyltransferase | CTP + H+ + phosphatidate-LD-PI pool → PPi + CDP-diacylglycerol-LD-PI pool | mitochondria | 2.7.7.41 | CDS2 or CDS1 | - Closed in the default model.
Diacylglycerol Phosphate Kinase (Homo Sapiens) | 1,2-diacylglycerol-LD-TAG pool + ATP → ADP + H+ + phosphatidate-LD-TAG pool | nucleus | 2.7.1.107 | DGKZ or DGKI | - Closed in the default model.
Phosphatidylethanolamine N-Methyltransferase | PE-LD pool + 3 SAM → 3 H+ + PC-LD pool + 3 SAH | endoplasmic reticulum | 2.1.1.17 | PEMT | 9989271
MAR08525 | H2O + PC-LD pool → choline + H+ + phosphatidate-LD-PC pool | endoplasmic reticulum | 3.1.4.4 | PLD1 or PLD3 or PLD2 or PLD4 | - Closed in the default model.
Phosphatidylserine Decarboxylase | H+ + PS-LD pool → CO2 + PE-LD pool | mitochondria | 4.1.1.65 | PISD | 15052331, 9370338
Phosphatidylethanolamine N-Methyltransferase | PE-LD pool + 3 SAM → 3 H+ + 3 SAH + PC-LD pool | mitochondria | 2.1.1.17 | PEMT | 9989271
Choline Phosphatase | H2O + PC-LD pool → choline + H+ + phosphatidate-LD-PC pool | mitochondria | 3.1.4.4 | PLD1 | 11481335, 8530346 Closed in the default model.
Alcohol Dehydrogenase (NADP+) | alkyl-glycerone-3-phosphate + H+ + NADPH → NADP+ + 1-Alkyl-Sn-Glycerol 3-Phosphate | cytosol | 1.1.1.2 | AKR1A1 | 3615425

Genes: GK5, GK2, GK, GK3, CHPT1, CEPT1, GPD1, GPD1L, GPD2, GPAM, GPAT3, GPAT4, GPAT2, ABHD5, AGPAT4, MBOAT2, AGPAT5, AGPAT3, AGPAT2, MBOAT1, LCLAT1, AGPAT1, CDS2, CDS1, PGS1, CRLS1, PLPP1, LPIN2, PLPPR2, PLPPR4, PLPPR3, LPIN3, LPIN1, PLPP2, PLPP5, PLPP3, PLPP4, CDIPT, SELENOI, PISD, PTDSS2, PTDSS1, PLD1, PLD3, PLD2, PLD4, PLD6, PLA2G10, PLA2G3, PLA2G4C, PLA2G4A, PLA2G2D, PLA2G12A, PLA2G5, PLA2G12B, PLA2G2F, PLA2G4D, PLB1, PLA2G4F, JMJD7-PLA2G4B, PLA2G1B, PLAAT3, PLA2G6, PLA2G2C, PLA2G4E, PLA2G2A, PLA2G2E, PLA2G4B, LPCAT2, LPCAT3, LPCAT1, LPCAT4, LYPLA2, PNPLA6, PLA2G15, LGALS13, CLC, LYPLA1, PNPLA7, PNPLA8, ASPG, CLCF1, LCAT, GPCPD1, CHKB, CHKA, PCYT1B, PCYT1A, CHAT, ACHE, BCHE, ETNK1, ETNK2, PHOSPHO1, PCYT2, PEMT, CYP27A1, AKR1A1, AGPS, PAFAH1B1, PAFAH1B3, PAFAH2, PAFAH1B2, PLA2G7, TKFC, ENPP6, DGKZ, DGKI, PTPMT1

Subsystem: Glycerophospholipid metabolism